Model Exported from COBRA Toolbox (emilpaulitz/PCM): Pyrimidine metabolism
Organism: an organism or community that the file does not name
31 reactions and 9 genes.

- NADP+ + 5,6-Dihydrouracil ⇌ NADPH + H+, proton + Uracil in the chloroplast. 5,6-Dihydrouracil:NADP+ oxidoreductase (EC 1.3.1.2), encoded by At3g17810.
- Adenosine 5-triphosphate + H+, proton + dTDP ⇌ Adenosine 5-diphosphate + dTTP in the chloroplast. ATP:dTDP phosphotransferase (EC 2.7.4.6), encoded by At4g11010 or At4g23900 or At5g63310.
- Adenosine 5-triphosphate + Uridine 5-phosphate ⇌ Adenosine 5-diphosphate + Uridine diphosphate in the chloroplast. ATP:UMP phosphotransferase (EC 2.7.4.14, 2.7.4.22), encoded by At3g18680.
- Adenosine 5-triphosphate + H+, proton + dCDP ⇌ Adenosine 5-diphosphate + dCTP in the chloroplast. ATP:dCDP phosphotransferase (EC 2.7.4.6), encoded by At4g11010 or At4g23900 or At5g63310.
- Adenosine 5-triphosphate + dUDP ⇌ Adenosine 5-diphosphate + dUTP in the chloroplast. ATP:dUDP phosphotransferase (EC 2.7.4.6), encoded by At4g11010 or At4g23900 or At5g63310.
- Adenosine 5-triphosphate + Cytidine 5-monophosphate ⇌ Adenosine 5-diphosphate + CDP in the chloroplast. ATP:CMP phosphotransferase (EC 2.7.4.14, 2.7.4.25), no gene assigned. Imported from aragem model, gpr from Uniprot
- Adenosine 5-triphosphate + CDP → Adenosine 5-diphosphate + Cytidine triphosphate in the chloroplast. ATP:CDP phosphotransferase (EC 2.7.4.6), encoded by ATShahdara_5G61810.
- 3 H+, proton + CDP + Thioredoxin → H2O, water + dCDP + Thioredoxin disulfide in the chloroplast. 2'-deoxycytidine diphosphate:oxidized-thioredoxin 2'-oxidoreductase (EC 1.17.4.1), no gene assigned. Evidence and GPR from Uniprot or BRENDA
- H2O, water + Cytidine 5-monophosphate → Orthophosphate + Cytidine in the chloroplast. cytidine-5'-monophosphate phosphohydrolase (EC 3.1.3.5, 3.1.3.91), no gene assigned. Evidence and GPR from Uniprot or BRENDA
- Adenosine 5-triphosphate + Cytidine → Adenosine 5-diphosphate + Cytidine 5-monophosphate + H+, proton in the chloroplast. ATP:cytidine 5'-phosphotransferase (EC 2.7.1.213, 2.7.1.48), encoded by At3g27190 or At5g40870. Imported from aragem model, gpr from Uniprot
- Adenosine 5-triphosphate + H+, proton + dTMP → Adenosine 5-diphosphate + dTDP in the chloroplast. ATP:dTMP phosphotransferase (EC 2.7.4.12, 2.7.4.9), no gene assigned. Imported from aragem model, gpr from Uniprot
- Adenosine 5-triphosphate + H+, proton + Deoxyuridine → Adenosine 5-diphosphate + dUMP in the chloroplast. ATP:deoxyuridine 5'-phosphotransferase (EC 2.7.1.145, 2.7.1.21), no gene assigned. Imported from aragem model, gpr from Uniprot
- NADPH + H+, proton + 5,10-Methylenetetrahydrofolate + dUMP → NADP+ + 5,6,7,8-Tetrahydrofolate + dTMP in the chloroplast. 5,10-methylenetetrahydrofolate,NADPH:dUMP C-methyltransferase (EC 2.1.1.148), no gene assigned. Evidence and GPR from Uniprot or BRENDA
- H2O, water + H+, proton + dUTP → Diphosphate, Pyrophosphate + dUMP in the chloroplast. dUTP nucleotidohydrolase (EC 3.6.1.23), no gene assigned. Evidence and GPR from Uniprot or BRENDA
- Diphosphate, Pyrophosphate + Uridine 5-phosphate ⇌ Uracil + 5-Phosphoribosyl 1-pyrophosphate in the chloroplast. UMP:diphosphate phospho-alpha-D-ribosyltransferase (EC 2.4.2.9), encoded by At3g53900.
- 2 H+, proton + Uracil + D-Ribose 5-phosphate ⇌ H2O, water + Pseudouridine 5'-phosphate in the chloroplast. uracil hydro-lyase (adding D-ribose 5-phosphate;pseudouridine-5'-phosphate-forming) (EC 4.2.1.70), no gene assigned. Evidence and GPR from Uniprot or BRENDA
- H2O, water + Uridine 5-phosphate → Orthophosphate + Uridine in the chloroplast. uridine 5'-monophosphate phosphohydrolase (EC 3.1.3.5), no gene assigned. Evidence and GPR from Uniprot or BRENDA
- Adenosine 5-triphosphate + Uridine → Adenosine 5-diphosphate + H+, proton + Uridine 5-phosphate in the chloroplast. ATP:uridine 5'-phosphotransferase (EC 2.7.1.213, 2.7.1.48), encoded by At3g27190 or At5g40870. Imported from aragem model, gpr from Uniprot
- H2O, water + H+, proton + 3-Ureidopropionate → CO2, carbon dioxide + Ammonia + beta-Alanine in the chloroplast. 3-ureidopropanoate amidohydrolase (EC 3.5.1.6), no gene assigned. Evidence and GPR from Uniprot or BRENDA
- H2O, water + H+, proton + Cytidine → Ammonia + Uridine in the chloroplast. cytidine aminohydrolase (EC 3.5.4.5), no gene assigned. Evidence and GPR from Uniprot or BRENDA
- Guanosine triphosphate + Uridine → Guanosine diphosphate + H+, proton + Uridine 5-phosphate in the chloroplast. GTP:uridine 5'-phosphotransferase (EC 2.7.1.48), encoded by At3g27190 or At5g40870. Imported from aragem model, gpr from Uniprot
- Formate + Uridine triphosphate + H+, proton → H2O, water + CO2, carbon dioxide + dUTP in the chloroplast. UTP:formate 2'-oxidoreductase (EC 1.1.98.6), no gene assigned. Evidence and GPR from Uniprot or BRENDA
- H2O, water + dUTP → Orthophosphate + H+, proton + dUDP in the chloroplast. dUTP nucleotidohydrolase (EC 3.6.1.39), no gene assigned. Evidence and GPR from Uniprot or BRENDA
- Adenosine 5-triphosphate + H+, proton + Pseudouridine → Adenosine 5-diphosphate + Pseudouridine 5'-phosphate in the chloroplast. ATP:pseudouridine 5'-phosphotransferase (EC 2.7.1.83), no gene assigned. Evidence and GPR from Uniprot or BRENDA
- H2O, water + H+, proton + Deoxycytidine → Ammonia + Deoxyuridine in the chloroplast. deoxycytidine aminohydrolase (EC 3.5.4.5), no gene assigned. Evidence and GPR from Uniprot or BRENDA
- H2O, water + H+, proton + dCMP → Ammonia + dUMP in the chloroplast. dCMP aminohydrolase (EC 3.5.4.12), no gene assigned. Evidence and GPR from Uniprot or BRENDA
- H2O, water + 5,6-Dihydrouracil ⇌ 3-Ureidopropionate in the chloroplast. 5,6-dihydrouracil amidohydrolase (EC 3.5.2.2), no gene assigned. Evidence and GPR from Uniprot or BRENDA
- H2O, water + dCTP → Ammonia + 3 H+, proton + dUTP in the chloroplast. dCTP aminohydrolase (EC 3.5.4.13), no gene assigned. Evidence and GPR from Uniprot or BRENDA
- Guanosine triphosphate + Cytidine → Guanosine diphosphate + Cytidine 5-monophosphate + H+, proton in the chloroplast. GTP:cytidine 5'-phosphotransferase (EC 2.7.1.48), encoded by At3g27190 or At5g40870. Imported from aragem model, gpr from Uniprot
- Adenosine 5-triphosphate + Uridine diphosphate → Adenosine 5-diphosphate + Uridine triphosphate in the chloroplast. ATP:UDP phosphotransferase (EC 2.7.4.6), encoded by ATShahdara_5G61810.
- Uridine diphosphate + Thioredoxin → H2O, water + dUDP + Thioredoxin disulfide in the chloroplast. 2'-deoxyuridine 5'-diphosphate:oxidized-thioredoxin 2'-oxidoreductase (EC 1.17.4.1), no gene assigned. Evidence and GPR from Uniprot or BRENDA

Genes: ATShahdara_5G61810, At3g18680, At3g27190, At5g40870, At4g11010, At4g23900, At5g63310, At3g53900, At3g17810